A KEGG organism pathway
Organism: Rhizobium sp. 32-5/1 (Prokaryotes > Bacteria > Alphaproteobacteria > Rhizobium)
Genes are placed on KEGG's reference pathway by orthology. The organism may not use every step.
Only part of this genome's gene assignments is listed here.

## Reaction sequence 1 (genes listed for only part of it)
1) beta-D-Glucose 6-phosphate => D-Glucono-1,5-lactone 6-phosphate. beta-D-Glucose 6-phosphate + NADP+ <=> D-Glucono-1,5-lactone 6-phosphate + NADPH + H+ (R02736, EC 1.1.1.363, 1.1.1.49). Catalysed by glucose-6-phosphate 1-dehydrogenase: zwf (P6U16_06985).
2) D-Glucono-1,5-lactone 6-phosphate => 6-Phospho-D-gluconate. Reaction R02035.
3) 6-Phospho-D-gluconate => 2-Dehydro-3-deoxy-6-phospho-D-gluconate. 6-Phospho-D-gluconate <=> 2-Dehydro-3-deoxy-6-phospho-D-gluconate + H2O (R02036, EC 4.2.1.12). Catalysed by phosphogluconate dehydratase: edd (P6U16_06995).
4) 2-Dehydro-3-deoxy-6-phospho-D-gluconate <=> D-Glyceraldehyde 3-phosphate + Pyruvate. Reaction R05605.

## Further reactions
beta-D-Glucose 6-phosphate => D-Glucono-1,5-lactone 6-phosphate. beta-D-Glucose 6-phosphate + NAD+ <=> D-Glucono-1,5-lactone 6-phosphate + NADH + H+ (R10907, EC 1.1.1.363). Catalysed by glucose-6-phosphate 1-dehydrogenase: zwf.
D-Ribulose 5-phosphate <=> D-Ribose 5-phosphate. D-Ribose 5-phosphate <=> D-Ribulose 5-phosphate (R01056, EC 5.3.1.6). Catalysed by ribose 5-phosphate isomerase A: rpiA (P6U16_21070).
D-Ribose <=> D-Ribose 5-phosphate. ATP + D-Ribose <=> ADP + D-Ribose 5-phosphate (R01051, EC 2.7.1.15). Catalysed by ribokinase: rbsK (P6U16_14280), rbsK (P6U16_21760).
Deoxyribose <=> 2-Deoxy-D-ribose 5-phosphate. 2-Deoxy-D-ribose 5-phosphate + ADP <=> Deoxyribose + ATP (R02750, EC 2.7.1.15). Catalysed by ribokinase: rbsK.

This pathway is Pentose phosphate pathway - Rhizobium sp. 32-5/1.
KEGG pathway rhio00030
Class: Metabolism > Carbohydrate metabolism

## Modules complete in this genome
Pentose phosphate pathway, non-oxidative phase, fructose-6P => ribose-5P (M00007)
